One subsystem of Borkfalkia_sp904373255_corn_gapFilled_adapted (ParkinsonLab/Chicken_microbiome), a genome-scale metabolic model of an organism or community that the file does not name: 4 reactions and 3 genes.

reaction | equation | compartment | EC | gene rule | PMID
ATP:L-aspartate 4-phosphotransferase | ATP + L-Aspartate <=> ADP + 4-Phospho-L-aspartate | cytosol | 2.7.2.4 | k141_255_29201_27891 | -
L-Aspartate-4-semialdehyde:NADP+ oxidoreductase (phosphorylating) | Phosphate + NADP + L-Aspartate4-semialdehyde <=> H+ + NADPH + 4-Phospho-L-aspartate | cytosol | 1.2.1.11 | k141_474_1134_118 | -
L-Homoserine:NAD+ oxidoreductase | H+ + NADH + L-Aspartate4-semialdehyde => NAD + L-Homoserine | cytosol | 1.1.1.3 | k141_357_1334_99 | -
L-Homoserine:NADP+ oxidoreductase | H+ + NADPH + L-Aspartate4-semialdehyde => NADP + L-Homoserine | cytosol | 1.1.1.3 | k141_357_1334_99 | -

Genes: k141_255_29201_27891, k141_357_1334_99, k141_474_1134_118

Subsystem: THRBIOSYN-GS